A KEGG organism pathway
Organism: Bacillus velezensis UCMB5113 (Prokaryotes > Bacteria > Bacilli > Bacillus)
Genes are placed on KEGG's reference pathway by orthology. The organism may not use every step.

Reactions:
* D-Glucose 1-phosphate => UDP-glucose. UTP + D-Glucose 1-phosphate <=> Diphosphate + UDP-glucose (R00289, EC 2.7.7.9). Catalysed by UTP--glucose-1-phosphate uridylyltransferase: yngB (BASU_1786), gtaB (BASU_3199).
* D-Glucose 1-phosphate <=> D-Glucose 6-phosphate (R08639, EC 5.4.2.2). Catalysed by phosphoglucomutase: pgcA (BASU_0896).
* D-Glucose 1-phosphate => CDP-glucose. CTP + D-Glucose 1-phosphate <=> Diphosphate + CDP-glucose (R00956, EC 2.7.7.33). Catalysed by glucose-1-phosphate cytidylyltransferase: yfnH (BASU_0701).
* D-Glucose => D-Glucose 6-phosphate. ATP + D-Glucose <=> ADP + D-Glucose 6-phosphate (R00299, EC 2.7.1.2). Catalysed by glucokinase: glcK (BASU_2242).
* D-Glucose 6-phosphate <=> D-Fructose 6-phosphate (R00771, EC 5.3.1.9). Catalysed by glucose-6-phosphate isomerase: pgi (BASU_2762).
* alpha,alpha'-Trehalose 6-phosphate => D-Glucose + D-Glucose 6-phosphate. H2O + alpha,alpha'-Trehalose 6-phosphate <=> D-Glucose + D-Glucose 6-phosphate (R00837, EC 3.2.1.122, 3.2.1.93). Catalysed by trehalose-6-phosphate hydrolase: treA (BASU_0749); maltose-6'-phosphate glucosidase: malA (BASU_0787).
* alpha,alpha-Trehalose => alpha,alpha'-Trehalose 6-phosphate. alpha,alpha-Trehalose + Protein N(pi)-phospho-L-histidine <=> alpha,alpha'-Trehalose 6-phosphate + Protein histidine (R02780, EC 2.7.1.201). Catalysed by sugar PTS system EIIA component: crr (BASU_1967); trehalose PTS system EIIBC or EIIBCA component: treP (BASU_0748).
* Cellobiose => 6-Phospho-beta-D-glucosyl-(1,4)-D-glucose. Protein N(pi)-phospho-L-histidine + Cellobiose <=> Protein histidine + 6-Phospho-beta-D-glucosyl-(1,4)-D-glucose (R11172, EC 2.7.1.205). Catalysed by cellobiose PTS system EIIA component: licA (BASU_3484), gmuA (BASU_3496); cellobiose PTS system EIIB component: licB (BASU_3486), gmuB (BASU_3495); cellobiose PTS system EIIC component: ywbA (BASU_3472), licC (BASU_3485), gmuC (BASU_3497).
* 6-Phospho-beta-D-glucosyl-(1,4)-D-glucose => D-Glucose 6-phosphate + D-Glucose. 6-Phospho-beta-D-glucosyl-(1,4)-D-glucose + H2O <=> D-Glucose + D-Glucose 6-phosphate (R00839, EC 3.2.1.86). Catalysed by 6-phospho-beta-glucosidase: licH (BASU_3483); 6-phospho-beta-glucosidase: bglC (BASU_0317), bglA (BASU_1887), gmuD (BASU_3498), bglH (BASU_3551).
* Cellulose => Cellodextrin. Cellulose + H2O <=> Cellulose + Cellodextrin (R11307, EC 3.2.1.4). Catalysed by endoglucanase: eglS (BASU_1764).
* Cellodextrin <=> Cellobiose (R11308, EC 3.2.1.4). Catalysed by endoglucanase: eglS.
* Starch <=> Dextrin + Maltose (R02112, EC 3.2.1.1). Catalysed by alpha-amylase: amyE (BASU_0285).
* Maltose => D-Glucose. Maltose + H2O <=> 2 D-Glucose (R00028, EC 3.2.1.20). Catalysed by alpha-glucosidase: yugT (BASU_2754).
* Maltose => Maltose 6'-phosphate. Protein N(pi)-phospho-L-histidine + Maltose <=> Protein histidine + Maltose 6'-phosphate (R04111, EC 2.7.1.208). Catalysed by alpha-glucoside PTS system EIICB component: malP (BASU_0789); sugar PTS system EIIA component: crr.
* Maltose 6'-phosphate => D-Glucose + D-Glucose 6-phosphate. H2O + Maltose 6'-phosphate <=> D-Glucose + D-Glucose 6-phosphate (R00838, EC 3.2.1.122). Catalysed by maltose-6'-phosphate glucosidase: malA.
* Dextrin => D-Glucose. Dextrin + H2O <=> D-Glucose + Dextrin (R01791, EC 3.2.1.10). Catalysed by oligo-1,6-glucosidase: ycdG (BASU_0267).
* Maltodextrin => Maltose. Maltodextrin + H2O <=> Maltose (R11262, EC 3.2.1.1). Catalysed by alpha-amylase: amyE.
* Sucrose => D-Glucose + D-Fructose. Sucrose + H2O <=> D-Fructose + D-Glucose (R00801, EC 3.2.1.10, 3.2.1.20, 3.2.1.26). Catalysed by oligo-1,6-glucosidase: ycdG; alpha-glucosidase: yugT; beta-fructofuranosidase: fruA1 (BASU_3096), sacA (BASU_3438).
* D-Fructose => D-Fructose 6-phosphate. ATP + D-Fructose <=> ADP + D-Fructose 6-phosphate (R00760, EC 2.7.1.4). Catalysed by fructokinase: fruC (BASU_0604), gmuE (BASU_3499).
* Sucrose => Sucrose 6-phosphate. Sucrose + Protein N(pi)-phospho-L-histidine <=> Sucrose 6-phosphate + Protein histidine (R00811, EC 2.7.1.211). Catalysed by sucrose PTS system EIIBCA or EIIBC component: murP (BASU_0182), sacP (BASU_3439).
* Sucrose 6-phosphate => D-Fructose + D-Glucose 6-phosphate. Sucrose 6-phosphate + H2O <=> D-Fructose + D-Glucose 6-phosphate (R03921, EC 3.2.1.26). Catalysed by beta-fructofuranosidase: fruA1, sacA.
* Isomaltose => D-Glucose. Isomaltose + H2O <=> alpha-D-Glucose + D-Glucose (R01718, EC 3.2.1.10). Catalysed by oligo-1,6-glucosidase: ycdG.
* Sucrose => Levan + D-Glucose. D-Glucose + Levan <=> Sucrose + Levan (R05140, EC 2.4.1.10). Catalysed by levansucrase: sacB (BASU_3670).
* Levan <=> Levanbiose (R11311, EC 3.2.1.65). Catalysed by levanase: levB (BASU_3671).

Compounds on the reference map, across all species:
UDP-glucose; D-Glucose; D-Fructose 6-phosphate; Sucrose; D-Glucose 6-phosphate; D-Fructose; D-Glucose 1-phosphate; Cellobiose; Maltose; Isomaltose; Starch; Dextran; GDP-glucose; ADP-glucose; CDP-glucose; beta-D-Glucose 1-phosphate; alpha,alpha'-Trehalose 6-phosphate; Amylose; Dextrin; Cellulose; beta-D-Glucoside; 1,3-beta-D-Glucan; Cyclomaltodextrin; alpha,alpha-Trehalose; alpha-D-Glucose 1,6-bisphosphate; Levanbiose; Cellodextrin; Maltodextrin; Sucrose 6'-phosphate; Maltose 6'-phosphate; (2,1-beta-D-Fructosyl)n; 6-Phospho-beta-D-glucosyl-(1,4)-D-glucose; 3-Ketosucrose; Levan; 1-alpha-D-[(1->4)-alpha-D-Glucosyl](n-1)-alpha-D-glucopyranoside; Sucrose 6-phosphate; alpha-Maltose 1-phosphate

Name of this pathway: Starch and sucrose metabolism - Bacillus velezensis UCMB5113
KEGG pathway bamn00500
Class: Metabolism > Carbohydrate metabolism

Related pathways:
* Glycolysis / Gluconeogenesis; Mycolic acid biosynthesis; Amino sugar and nucleotide sugar metabolism
